Clostridium acetobutylicum ATCC 824 (ModelSEED/ProjectNotebooks): Exchange and demand reactions
Organism: Clostridium acetobutylicum ATCC 824
92 reactions.

Boundary reactions, extracellular space, both ways: N-Acetyl-D-glucosamine; Ala-Gln; Riboflavin; NH3; 2-Oxoglutarate; Glycerol; L-methionine R-oxide; Sulfate; L-alanylglycine; CO2; Spermidine; L-Idonate; Ursin; Gly-Phe; Maltose; Molybdate; Ala-Leu; Ferrichrome; BET; L-Arabinose; BIOT; gly-asn-L; GLCN; gly-glu-L; L-Lysine; Uracil; L-Isoleucine; K+; D-Mannitol; L-Leucine; Vitamin B12r; met-L-ala-L; Phosphate; Nitrite; O2; L-Methionine S-oxide; L-Methionine; Urea; L-Proline; L-Cysteine; Putrescine; Gly-Leu; Glycine; Thiamin; Cl-; L-Glutamine; fe3; Cys-Gly; H2O; gly-pro-L; CELB; Salicin; Gly-Tyr; Zn2+; D-Serine; ala-L-glu-L; Cu2+; L-Valine; L-Glutamate; Mg; Co2+; D-Mannose; Cd2+; Ala-His; D-Fructose; ala-L-Thr-L; ala-L-asp-L; D-Glucose; Glycerol-3-phosphate; Gly-Gln; Na+; Galactose; Gly-Met; Ca2+; HYXN; D-Alanine; Melibiose; Fe2+; Cbl; L-Malate; Gly-Cys; Xylose; H+; gly-asp-L; Sucrose; Mn2+; D-Methionine; LACT; L-Serine; L-Tryptophan; Vitamin B12.
Boundary reactions, cytosol, both ways: Biomass.